BPE_RA12 (Devlin-Moyer/macaw), a genome-scale metabolic model of an organism or community that the file does not name: subsystems with one or two reactions

1. methanol:hydrogen-peroxide oxidoreductase, EC 1.11.1.6, 1.11.1.7, 1.11.1.21
   Hydrogen peroxide + Methanol <-> 2 H2O + Formaldehyde  (system)
   Genes: BP3852
Subsystem: Microbial metabolism in diverse environments

1. Anthranilate:CoA ligase (AMP-forming), EC 6.2.1.32
   ATP + CoA + Anthranilate <-> Diphosphate + AMP + Anthraniloyl-CoA  (system)
   Genes: BP0311
Subsystem: Phenazine biosynthesis

1. D-Fructose 6-phosphate:D-glyceraldehyde-3-phosphate glycolaldehyde transferase, EC 2.2.1.1
   D-Fructose 6-phosphate + D-Glyceraldehyde 3-phosphate <-> D-Xylulose 5-phosphate + D-Erythrose 4-phosphate  (system)
   Genes: BP0999
2. sedoheptulose 1,7-bisphosphate D-glyceraldehyde-3-phosphate-lyase, EC 4.1.2.13
   Sedoheptulose 1,7-bisphosphate <-> Glycerone phosphate + D-Erythrose 4-phosphate  (system)
   Genes: BP1519
Subsystem: Carbon fixation in photosynthetic organisms

1. delta2-isopentenyl-diphosphate:tRNA isopentenyltransferase, EC 2.5.1.75
   tRNA + Dimethylallyl diphosphate <-> Diphosphate + tRNA containing 6-isopentenyladenosine  (system)
   Genes: BP0243
Subsystem: Zeatin biosynthesis

1. L-histidinol:NAD+ oxidoreductase, EC 1.1.1.23
   H2O + 2 NAD+ + L-Histidinol -> 2 NADH + 2 H+ + L-Histidine  (system)
   Genes: BP3768
Subsystem: Biosynthesis of amino acids

1. citrate hydroxymutase, EC 4.2.1.3
   Citrate <-> Isocitrate  (system)
   Genes: BP2014 or BP2021
Subsystem: Carbon metabolism

1. 4,5-Dihydroxyphthalate carboxy-lyase (3,4-dihydroxybenzoate-forming), EC 4.1.1.55
   4,5-Dihydroxyphthalate <-> CO2 + 3,4-Dihydroxybenzoate  (system)
   Genes: BP0683
2. 4-Hydroxyphthalate carboxy-lyase, EC 4.1.1.55
   4-Hydroxyphthalate <-> CO2 + 3-Hydroxybenzoate  (system)
   Genes: BP0683
Subsystem: Polycyclic aromatic hydrocarbon degradation

1. D-mannose 6-phosphate 1,6-phosphomutase, EC 5.4.2.8
   D-Mannose 6-phosphate <-> D-Mannose 1-phosphate  (system)
   Genes: BP1970 or BP3141
2. D-fructose 1-phosphate D-glyceraldehyde-3-phosphate-lyase, EC 4.1.2.13
   D-Fructose 1-phosphate <-> Glycerone phosphate + D-Glyceraldehyde  (system)
   Genes: BP1519
Subsystem: Fructose and mannose metabolism

1. retinol:NAD+ oxidoreductase, EC 1.1.1.1, 1.1.1.105
   NAD+ + Retinol <-> NADH + H+ + Retinal  (system)
   Genes: BP0777 or BP2601 or BP3751
Subsystem: Retinol metabolism

1. steroyl-CoA,hydrogen-donor:oxygen oxidoreductase, EC 1.14.19.1
   Oxygen + 2 H+ + Stearoyl-CoA + 2 Ferrocytochrome b5 -> 2 H2O + Oleoyl-CoA + 2 Ferricytochrome b5  (system)
   Genes: BP1758
2. rxn07573, EC 1.1.1.330
   NADPH + H+ + 3-Oxostearoyl-CoA -> NADP+ + 3-Hydroxyoctadecanoyl-CoA  (system)
   Genes: BP0466 or BP0772 or BP0813 or BP0859 or BP1128 or BP1668 or BP1672 or BP1785 or BP2441 or BP2554 or BP3010
Subsystem: Biosynthesis of unsaturated fatty acids

1. Itaconate:CoA ligase (ADP-forming), EC 6.2.1.5
   ATP + CoA + Itaconate <-> ADP + Orthophosphate + Itaconyl-CoA  (system)
   Genes: BP2540 or BP2541
Subsystem: C5-Branched dibasic acid metabolism

1. D-Ornithine:2-oxoglutarate aminotransferase, EC 2.6.1.21
   2-Oxo acid + D-Ornithine <-> D-Amino acid + 5-Amino-2-oxopentanoic acid  (system)
   Genes: BP0103 or BP0769
2. D-Arginine:2-oxoglutarate aminotransferase, EC 2.6.1.21
   2-Oxo acid + D-Arginine <-> D-Amino acid + 5-Guanidino-2-oxopentanoate  (system)
   Genes: BP0103 or BP0769
Subsystem: D-Arginine and D-ornithine metabolism

1. UDP-N-acetylmuramate:L-alanine ligase (ADP-forming), EC 6.3.2.8
   ATP + L-Alanine + UDP-N-acetylmuramate <-> ADP + Orthophosphate + UDP-N-acetylmuramoyl-L-alanine  (system)
   Genes: BP3022
2. UDP-N-acetylmuramoyl-L-alanine:D-glutamate ligase(ADP-forming), EC 6.3.2.9
   ATP + D-Glutamate + UDP-N-acetylmuramoyl-L-alanine <-> ADP + Orthophosphate + UDP-N-acetylmuramoyl-L-alanyl-D-glutamate  (system)
   Genes: BP3025
Subsystem: D-Glutamine and D-glutamate metabolism

1. phenylacrylic acid decarboxylase, EC 4.1.1.102
   4-Coumarate -> CO2 + 4-Hydroxystyrene  (system)
   Genes: BP0681
2. rxn02415, EC 4.1.1.102
   Caffeate -> CO2 + 3,4-Dihydroxystyrene  (system)
   Genes: BP0681
Subsystem: Phenylpropanoid biosynthesis

1. Estrone 3-sulfate sulfohydrolase, EC 3.1.6.1
   H2O + Estrone 3-sulfate -> Sulfate + Estrone  (system)
   Genes: BP1635
Subsystem: Steroid hormone biosynthesis

1. Sulfatide sulfohydrolase;, EC 3.1.6.1, 3.1.6.8
   H2O + Sulfatide -> Sulfate + Galactosylceramide  (system)
   Genes: BP1635
Subsystem: Sphingolipid metabolism

1. 2-Hydroxy-5-methyl-cis,cis-muconate 2-Oxo-5-methyl-cis-muconate isomerase, EC 5.3.2.6
   2-Hydroxy-5-methyl-cis,cis-muconate <-> 2-Oxo-5-methyl-cis-muconate  (system)
   Genes: BP0544
Subsystem: Xylene degradation

1. rxn03796, EC 2.3.1.16, 2.3.1.-
   CoA + Benzoylacetyl-CoA <-> Acetyl-CoA + Benzoyl-CoA  (system)
   Genes: BP2759
Subsystem: Ethylbenzene degradation

1. AMID5, EC 3.5.1.4
   Ammonia + Acrylic acid <-> H2O + Acrylamide  (system)
   Genes: BP0487 or BP0722 or BP1827 or BP2039
2. phenylacetonitrile aminohydrolase, EC 3.5.5.1
   2 H2O + Phenylacetonitrile <-> Ammonia + Phenylacetic acid  (system)
   Genes: BP2910
Subsystem: Styrene degradation

1. R05963_c, EC 3.2.1.52
   H2O + Globoside (G00094) <-> N-Acetyl-D-galactosamine + Globotriaosylceramide  (system)
   Genes: BP2080
Subsystem: Glycosphingolipid biosynthesis - globo and isoglobo series

1. Aldehyde:NAD+ oxidoreductase, EC 1.2.1.3
   H2O + NAD+ + Perillyl aldehyde -> NADH + H+ + Perillic acid  (system)
   Genes: BP0207 or BP0360 or BP0465
Subsystem: Limonene and pinene degradation

1. sedoheptulose-7-phosphate:D-glyceraldehyde-3-phosphate glycolaldehydetransferase;, EC 2.2.1.1
   D-Ribose 5-phosphate + Aminofructose 6-phosphate <-> Sedoheptulose 7-phosphate + Iminoerythrose 4-phosphate  (system)
   Genes: BP0999
Subsystem: Biosynthesis of ansamycins

1. 1-hydroxymethylnaphthalene:NAD+ oxidoreductase, EC 1.1.1.1
   NAD+ + 1-Hydroxymethylnaphthalene <-> NADH + H+ + 1-Naphthaldehyde  (system)
   Genes: BP0777 or BP2601 or BP3751
2. (2-naphthyl)methanol:NAD+ oxidoreductase, EC 1.1.1.1
   NAD+ + (2-Naphthyl)methanol <-> NADH + H+ + 2-Naphthaldehyde  (system)
   Genes: BP0777 or BP2601 or BP3751
Subsystem: Naphthalene degradation

1. dicarboxylate acyl-coa dehydrogenase (c6:0), EC 1.3.99.-
   FAD + Adipyl-CoA <-> FADH2 + 5-Carboxy-2-pentenoyl-CoA  (system)
   Genes: BP3308
Subsystem: Caprolactam degradation

1. Glutathione: 5-HPETE oxidoreductase, EC 1.11.1.9
   2 Glutathione + 5(S)-HPETE -> H2O + Glutathione disulfide + 5(S)-HETE  (system)
   Genes: BP1301
2. Glutathione: 15-HPETE oxidoreductase, EC 1.11.1.9
   2 Glutathione + 15(S)-HPETE -> H2O + Glutathione disulfide + (15S)-15-Hydroxy-5,8,11-cis-13-trans-eicosatetraenoate  (system)
   Genes: BP1301
Subsystem: Arachidonic acid metabolism

1. Plasmenylethanolamine ethanolamine phosphohydrolase, EC 3.1.4.3
   H2O + O-1-Alk-1-enyl-2-acyl-sn-glycero-3-phosphoethanolamine <-> Ethanolamine phosphate + 1-Alkenyl-2-acylglycerol  (system)
   Genes: BP2337
Subsystem: Ether lipid metabolism

1. 5-fluoromuconolactone lactonohydrolase, EC 3.1.1.45
   H2O + 5-Fluoromuconolactone <-> 2-Maleylacetate + Hydrofluoric acid  (system)
   Genes: BP1256 or BP2713
2. 4-fluoromuconolactone lactonohydrolase, EC 3.1.1.45
   H2O + 4-Fluoromuconolactone <-> 2-Maleylacetate + Hydrofluoric acid  (system)
   Genes: BP1256 or BP2713
Subsystem: Fluorobenzoate degradation

1. farnesal:NAD+ oxidoreductase, EC 1.2.1.3
   H2O + NAD+ + 2-trans,6-trans-Farnesal -> NADH + H+ + Farnesoic acid  (system)
   Genes: BP0207 or BP0360 or BP0465
Subsystem: Insect hormone biosynthesis

1. 2-Oxoglutarate dehydrogenase complex, EC 1.2.4.2, 1.8.1.4, 2.3.1.61
   NAD+ + CoA + 2-Oxoglutarate -> NADH + CO2 + H+ + Succinyl-CoA  (system)
   Genes: BP1124 or BP0618 or BP0995 or BP1126 or BP1729 or BP1125
Subsystem: Biosynthesis of secondary metabolites

1. 3,4-dihydroxy-L-phenylalanine:oxygen 4,5-oxidoreductase (decyclizing), EC 1.13.11.-
   Oxygen + 3,4-Dihydroxy-L-phenylalanine -> 4,5-seco-Dopa  (system)
   Genes: BP2013
Subsystem: Betalain biosynthesis

1. 2-methylfumaryl-CoA 1,4-CoA-mutase, EC 5.4.1.3
   2-Methylfumaryl-CoA <-> 3-Methylfumaryl-CoA  (system)
   Genes: BP0435
Subsystem: Carbon fixation pathways in prokaryotes

1. androstenedione:acceptor Delta1-oxidoreductase, EC 1.3.99.4
   Acceptor + Androstenedione <-> Reduced acceptor + Androsta-1,4-diene-3,17-dione  (system)
   Genes: BP3500
Subsystem: Steroid degradation

1. (2R,3S)-3-isopropylmalate hydro-lyase (2-isopropylmaleate-forming), EC 4.2.1.33
   alpha-Isopropylmalate -> (2R,3S)-3-Isopropylmalate  (system)
   Genes: BP1481 or BP1356 or BP1482
2. (2R,3S)-3-isopropylmalate:NAD+ oxidoreductase, EC 1.1.1.85
   NAD+ + (2R,3S)-3-Isopropylmalate -> NADH + CO2 + H+ + 4-Methyl-2-oxopentanoate  (system)
   Genes: BP1483
Subsystem: 2-Oxocarboxylic acid metabolism